MODEL1603150001 (MetabolicXploration/MetXNetHub.jl): Oxidative phosphorylation
Organism: an organism or community that the file does not name
5 reactions and 96 genes.

reaction | equation | compartment | EC | gene rule | PMID
PPA: inorganic diphosphatase | diphosphate(3-) + H2O -> H+ + 2 phosphate | cytoplasm | 3.6.1.1 | g30042 or g9226 | -
ATPS4m: ATP synthase (four protons for one ATP) | phosphate [mitochondrion] + ADP(3-) [mitochondrion] + 4 H+ [mitochondrial intermembrane space] -> ATP(4-) [mitochondrion] + H2O [mitochondrion] + 3 H+ [mitochondrion] | several | 3.6.3.14 | (((((((((((((((((g13213 and g14247) and g18799) and g8016) and g823) and g830) and g833) and g837) and g838) and g840) and g842) and g845) and g846) and g847) and g848) and g850) or ((((((((((((g14247 and g8016) and g823) and g830) and g833) and g837) and g838) and g840) and g841) and g845) and g846) and g847) and g848)) or ((((((((((((g14247 and g8016) and g823) and g830) and g833) and g837) and g838) and g840) and g842) and g845) and g846) and g847) and g848)) or ((((((((((((g14247 and g8016) and g823) and g830) and g833) and g837) and g838) and g840) and g843) and g845) and g846) and g847) and g848) | -
CYOR_u10m: ubiquinol-6 cytochrome c reductase, Complex III | 2 ferricytochrome c [mitochondrion] + ubiquinol-10 [mitochondrion] + 2 H+ [mitochondrion] -> coenzyme Q10 [mitochondrion] + 2 ferrocytochrome c [mitochondrion] + 4 H+ [mitochondrial intermembrane space] | several | - | ((((((((g12582 and g12585) and g12586) and g12587) and g12590) and g2579) and g29594) and g30862) and g30863) and g7427 | -
CYOOm3: cytochrome c oxidase, mitochondrial Complex IV | 4 ferrocytochrome c [mitochondrion] + dioxygen [mitochondrion] + 8 H+ [mitochondrion] -> 2 H2O [mitochondrion] + 4 H+ [mitochondrial intermembrane space] + 4 ferricytochrome c [mitochondrion] | several | - | ((((((((((((((((((g16232 and g2265) and g2267) and g2269) and g2277) and g2279) and g2280) and g2285) and g2287) and g2288) and g2289) and g2291) and g2292) and g2294) and g24380) and g24381) and g24382) and g7419) and g7421) and g7422 | -
NADH2_u10m: NADH dehydrogenase, mitochondrial | NADH(2-) [mitochondrion] + coenzyme Q10 [mitochondrion] + 5 H+ [mitochondrion] -> 4 H+ [mitochondrial intermembrane space] + NAD(1-) [mitochondrion] + ubiquinol-10 [mitochondrion] | several | - | (((((((((((((((((((((((((((((((((((((((((((((g17194 and g20371) and g20372) and g23987) and g30242) and g7455) and g7456) and g7458) and g7459) and g7460) and g7461) and g7462) and g7683) and g7684) and g7685) and g7686) and g7687) and g7688) and g7690) and g7691) and g7692) and g7693) and g7694) and g7695) and g7696) and g7697) and g7698) and g7699) and g7700) and g7701) and g7702) and g7703) and g7704) and g7705) and g7706) and g7707) and g7708) and g7710) and g7711) and g7712) and g7713) and g7714) and g7715) and g7716) and g7717) and g7719) or ((((((((((((((((((((((((((((((((((((((((((((g17194 and g20371) and g23987) and g30242) and g7455) and g7456) and g7458) and g7459) and g7460) and g7461) and g7462) and g7683) and g7684) and g7685) and g7686) and g7687) and g7688) and g7690) and g7691) and g7692) and g7693) and g7694) and g7695) and g7696) and g7697) and g7698) and g7699) and g7700) and g7701) and g7702) and g7703) and g7704) and g7705) and g7706) and g7707) and g7708) and g7710) and g7711) and g7712) and g7713) and g7714) and g7715) and g7716) and g7717) and g7719) | -

Genes: g12582, g12585, g12586, g12587, g12590, g2579, g29594, g30862, g30863, g7427, g17194, g20371, g20372, g23987, g30242, g7455, g7456, g7458, g7459, g7460, g7461, g7462, g7683, g7684, g7685, g7686, g7687, g7688, g7690, g7691, g7692, g7693, g7694, g7695, g7696, g7697, g7698, g7699, g7700, g7701, g7702, g7703, g7704, g7705, g7706, g7707, g7708, g7710, g7711, g7712, g7713, g7714, g7715, g7716, g7717, g7719, g30042, g9226, g13213, g14247, g18799, g8016, g823, g830, g833, g837, g838, g840, g842, g845, g846, g847, g848, g850, g841, g843, g16232, g2265, g2267, g2269, g2277, g2279, g2280, g2285, g2287, g2288, g2289, g2291, g2292, g2294, g24380, g24381, g24382, g7419, g7421, g7422